Path2Models BMID000000141117: Amino sugar and nucleotide sugar metabolism
Organism: Xanthomonas campestris pv. campestris (strain B100)
35 reactions and 48 genes.
The model assigns no subsystems; reactions are grouped by the KEGG pathway of their KEGG reaction, so a group may be only a fragment of its pathway. Arrows are two-way because the pipeline did not curate directions.

- H2O + GDP-4-dehydro-6-deoxy-alpha-D-mannose(2-) ⇌ GDP-alpha-D-mannose in the intracellular. GDP-mannose 4,6-hydro-lyase (GDP-4-dehydro-6-deoxy-D-mannose-forming) (EC 4.2.1.47), encoded by xccb100_3744 or MetaCyc_GHW4_3830_MONOMER.
- H(+) + GTP + alpha-D-mannose 1-phosphate(2-) ⇌ diphosphate(3-) + GDP-alpha-D-mannose in the intracellular. GTP:alpha-D-mannose-1-phosphate guanylyltransferase (EC 2.7.7.13), encoded by xccb100_3730 or MetaCyc_GHW4_3816_MONOMER.
- H(+) + GDP-alpha-D-mannose + phosphate ⇌ H(+) + GDP(2-) + alpha-D-mannose 1-phosphate(2-) in the intracellular. GDP:D-mannose-1-phosphate guanylyltransferase (EC 2.7.7.22), encoded by xccb100_3730 or MetaCyc_GHW4_3816_MONOMER.
- alpha-D-mannose 1-phosphate(2-) ⇌ D-mannopyranose 6-phosphate(2-) in the intracellular. D-mannose 6-phosphate 1,6-phosphomutase (EC 5.4.2.8), encoded by xccb100_3729 or xccb100_4041 or MetaCyc_GHW4_4134_MONOMER.
- beta-D-fructofuranose 6-phosphate(2-) ⇌ D-mannopyranose 6-phosphate(2-) in the intracellular. D-mannose-6-phosphate aldose-ketose-isomerase (EC 5.3.1.8), encoded by xccb100_3730 or MetaCyc_GHW4_3816_MONOMER.
- H2O + 2 NAD(+) + GDP-alpha-D-mannose ⇌ 3 H(+) + 2 NADH(2-) + GDP-D-mannuronate in the intracellular. GDP-D-mannose:NAD+ 6-oxidoreductase (EC 1.1.1.132), encoded by MetaCyc_GHW4_2442_MONOMER.
- H2O + UDP-D-glucose(2-) + 2 NAD(+) ⇌ 3 H(+) + 2 NADH(2-) + UDP-alpha-D-glucuronate(3-) in the intracellular. UDP-glucose:NAD+ 6-oxidoreductase (EC 1.1.1.22), encoded by xccb100_2769 or MetaCyc_GHW4_2442_MONOMER or MetaCyc_GHW4_2830_MONOMER.
- H(+) + NADH(2-) + UDP-N-acetyl-3-O-(1-carboxylatovinyl)-alpha-D-glucosamine ⇌ UDP-N-acetyl-alpha-D-muramate + NAD(+) in the intracellular. UDP-N-acetylmuramate:NADP+ oxidoreductase (EC 1.1.1.158), encoded by xccb100_2478.
- H2O + 2 NAD(+) + UDP-N-acetyl-alpha-D-galactosamine ⇌ 2 H(+) + H(+) + 2 NADH(2-) + UDP-N-2-acetamido-2-deoxy-alpha-D-glucuronate in the intracellular. R06894 (EC 1.1.1.-), encoded by xccb100_2391.
- H(+) + UDP-N-acetyl-3-O-(1-carboxylatovinyl)-alpha-D-glucosamine + NADPH ⇌ NADP(+) + UDP-N-acetyl-alpha-D-muramate in the intracellular. UDP-N-acetylmuramate:NADP+ oxidoreductase (EC 1.1.1.158), encoded by xccb100_2478 or MetaCyc_GHW4_2532_MONOMER.
- H(+) + GDP-4-dehydro-6-deoxy-alpha-D-mannose(2-) + NADPH ⇌ GDP-6-deoxy-alpha-D-mannose + NADP(+) in the intracellular. GDP-6-deoxy-D-mannose:NADP+ 4-oxidoreductase (EC 1.1.1.187, 1.1.1.281), encoded by MetaCyc_GHW4_3829_MONOMER.
- UDP-alpha-D-galacturonate ⇌ UDP-alpha-D-glucuronate(3-) in the intracellular. UDP-glucuronate 4-epimerase (EC 5.1.3.6), encoded by xccb100_4037 or MetaCyc_GHW4_4130_MONOMER.
- H(+) + diphosphate(3-) + UDP-D-glucose(2-) ⇌ H(+) + UTP (3-) + alpha-D-glucose 1-phosphate(2-) in the intracellular. UTP:alpha-D-glucose-1-phosphate uridylyltransferase (EC 2.7.7.9), encoded by xccb100_1992 or MetaCyc_GHW4_2029_MONOMER.
- alpha-D-glucose 6-phosphate(2-) ⇌ alpha-D-glucose 1-phosphate(2-) in the intracellular. alpha-D-Glucose 1-phosphate 1,6-phosphomutase (EC 5.4.2.10, 5.4.2.2, 5.4.2.5, 5.4.2.6, 5.4.2.8), encoded by xccb100_3729 or xccb100_4041 or MetaCyc_GHW4_3815_MONOMER.
- H(+) + diphosphate(3-) + CDP-D-glucose(2-) ⇌ H(+) + CTP(3-) + alpha-D-glucose 1-phosphate(2-) in the intracellular. CTP:alpha-D-glucose-1-phosphate cytidylyltransferase (EC 2.7.7.33), encoded by xccb100_2315.
- H(+) + GTP + alpha-D-glucose 1-phosphate(2-) ⇌ diphosphate(3-) + GDP-D-glucose in the intracellular. GTP:alpha-D-glucose-1-phosphate guanylyltransferase (EC 2.7.7.34), no gene assigned.
- H(+) + diphosphate(3-) + UDP-N-acetyl-alpha-D-glucosamine(2-) ⇌ H(+) + UTP (3-) + N-acetyl-alpha-D-glucosamine 1-phosphate(2-) in the intracellular. UTP:N-acetyl-alpha-D-glucosamine-1-phosphate uridylyltransferase (EC 2.7.7.23), encoded by xccb100_3790 or MetaCyc_GHW4_3877_MONOMER.
- H(+) + CoA + N-acetyl-alpha-D-glucosamine 1-phosphate(2-) ⇌ acetyl-CoA(4-) + alpha-D-glucosamine 1-phosphate(1-) in the intracellular. Acetyl-CoA:D-glucosamine-1-phosphate N-acetyltransferase (EC 2.3.1.157), encoded by xccb100_3790 or MetaCyc_GHW4_3877_MONOMER.
- H(+) + CoA + N-acetyl-D-glucosamine 6-phosphate ⇌ acetyl-CoA(4-) + 2-ammonio-2-deoxy-D-glucopyranose 6-phosphate(1-) in the intracellular. acetyl-CoA:D-glucosamine-6-phosphate N-acetyltransferase (EC 2.3.1.4), encoded by xccb100_0787.
- L-glutamine zwitterion + beta-D-fructofuranose 6-phosphate(2-) ⇌ 2-ammonio-2-deoxy-D-glucopyranose 6-phosphate(1-) + L-glutamate in the intracellular. L-glutamine:D-fructose-6-phosphate isomerase (deaminating) (EC 2.6.1.16), encoded by xccb100_0786 or xccb100_3781 or MetaCyc_GHW4_802_MONOMER or MetaCyc_GHW4_3868_MONOMER.
- H2O + N-acetyl-D-glucosamine 6-phosphate ⇌ acetate + 2-ammonio-2-deoxy-D-glucopyranose 6-phosphate(1-) in the intracellular. N-Acetyl-D-glucosamine-6-phosphate amidohydrolase (EC 3.5.1.25), encoded by xccb100_0787.
- alpha-D-glucosamine 1-phosphate(1-) ⇌ 2-ammonio-2-deoxy-D-glucopyranose 6-phosphate(1-) in the intracellular. D-Glucosamine 1-phosphate 1,6-phosphomutase (EC 5.4.2.10, 5.4.2.2), encoded by xccb100_1623 or MetaCyc_GHW4_1649_MONOMER.
- H2O + 2-ammonio-2-deoxy-D-glucopyranose 6-phosphate(1-) ⇌ NH4(+) + beta-D-fructofuranose 6-phosphate(2-) in the intracellular. D-glucosamine-6-phosphate aminohydrolase (ketol isomerizing) (EC 3.5.99.6), encoded by xccb100_0786 or xccb100_3781.
- beta-D-fructofuranose 6-phosphate(2-) ⇌ alpha-D-glucose 6-phosphate(2-) in the intracellular. alpha-D-Glucose 6-phosphate ketol-isomerase (EC 5.3.1.9), encoded by xccb100_2492 or MetaCyc_GHW4_2546_MONOMER.
- H(+) + alpha-D-glucose 6-phosphate(2-) + ADP ⇌ ATP + alpha-D-glucose in the intracellular. ATP:alpha-D-glucose 6-phosphotransferase (EC 2.7.1.1, 2.7.1.2), encoded by xccb100_1209 or xccb100_1267 or xccb100_2041.
- an oligophosphate + alpha-D-glucose ⇌ an oligophosphate + alpha-D-glucose 6-phosphate(2-) in the intracellular. Polyphosphate:D-glucose 6-phosphotransferase (EC 2.7.1.63), encoded by xccb100_1209 or xccb100_1267 or xccb100_2041.
- H(+) + ADP + beta-D-fructofuranose 6-phosphate(2-) ⇌ beta-D-fructofuranose + ATP in the intracellular. ATP:D-fructose 6-phosphotransferase (EC 2.7.1.1, 2.7.1.4), encoded by xccb100_2763.
- H(+) + ATP + alpha-D-glucose 1-phosphate(2-) ⇌ diphosphate(3-) + ADP-D-glucose in the intracellular. ATP:alpha-D-glucose-1-phosphate adenylyltransferase (EC 2.7.7.27), no gene assigned.
- alpha-D-galactose 1-phosphate(2-) + UDP-D-glucose(2-) ⇌ alpha-D-glucose 1-phosphate(2-) + UDP-alpha-D-galactose in the intracellular. UDP-glucose:alpha-D-galactose-1-phosphate uridylyltransferase (EC 2.7.7.12), no gene assigned.
- UDP-D-glucose(2-) ⇌ UDP-alpha-D-galactose in the intracellular. UDP-glucose 4-epimerase (EC 5.1.3.2), encoded by xccb100_3882 or MetaCyc_GHW4_3969_MONOMER.
- UDP-N-acetyl-alpha-D-glucosamine(2-) + phosphoenolpyruvate ⇌ UDP-N-acetyl-3-O-(1-carboxylatovinyl)-alpha-D-glucosamine + phosphate in the intracellular. Phosphoenolpyruvate:UDP-N-acetyl-D-glucosamine 1-carboxyvinyl-transferase (EC 2.5.1.7), encoded by xccb100_1365 or MetaCyc_GHW4_1391_MONOMER.
- N,N'-diacetylchitobiose + H2O ⇌ 2 N-acetyl-D-glucosamine in the intracellular. chitobiose N-acetylglucosaminohydrolase (EC 3.2.1.52), encoded by xccb100_1262 or xccb100_3020 or MetaCyc_GHW4_1288_MONOMER or MetaCyc_GHW4_3084_MONOMER.
- (R)-lactate + N-acetyl-D-glucosamine 6-phosphate ⇌ N-acetyl-beta-muramate 6-phosphate + H2O in the intracellular. N-acetylmuramate 6-phosphate hydro-lyase (N-acetyl-D-glucosamine 6-phosphate forming) (EC 4.2.1.126), no gene assigned.
- H2O + 1,4-beta-D-Xylan ⇌ D-xylose + 1,4-beta-D-Xylan in the intracellular. D-xylose xylohydrolase (EC 3.2.1.37), encoded by xccb100_3161 or xccb100_4166 or xccb100_4266 or xccb100_4310.
- H2O + Arabinan ⇌ L-arabinopyranose + Arabinan in the intracellular. alpha-L-arabinan arabinofuranohydrolase (EC 3.2.1.55), encoded by xccb100_3148 or xccb100_3161 or xccb100_4310.

Genes: xccb100_2492, MetaCyc_GHW4_2546_MONOMER, xccb100_3729, xccb100_4041, MetaCyc_GHW4_3815_MONOMER, xccb100_1209, xccb100_1267, xccb100_2041, xccb100_1992, MetaCyc_GHW4_2029_MONOMER, xccb100_2769, MetaCyc_GHW4_2442_MONOMER, MetaCyc_GHW4_2830_MONOMER, xccb100_2763, xccb100_3730, MetaCyc_GHW4_3816_MONOMER, MetaCyc_GHW4_4134_MONOMER, xccb100_3744, MetaCyc_GHW4_3830_MONOMER, xccb100_3882, MetaCyc_GHW4_3969_MONOMER, xccb100_0786, xccb100_3781, MetaCyc_GHW4_802_MONOMER, MetaCyc_GHW4_3868_MONOMER, xccb100_3161, xccb100_4166, xccb100_4266, xccb100_4310, xccb100_2315, xccb100_4037, MetaCyc_GHW4_4130_MONOMER, xccb100_3790, MetaCyc_GHW4_3877_MONOMER, xccb100_0787, xccb100_1623, MetaCyc_GHW4_1649_MONOMER, xccb100_1365, MetaCyc_GHW4_1391_MONOMER, xccb100_2478, MetaCyc_GHW4_2532_MONOMER, xccb100_1262, xccb100_3020, MetaCyc_GHW4_1288_MONOMER, MetaCyc_GHW4_3084_MONOMER, xccb100_2391, xccb100_3148, MetaCyc_GHW4_3829_MONOMER